KBase model GCF_000144645.1: Nicotinate and nicotinamide metabolism
Organism: Thermosediminibacter oceani DSM 16646
11 reactions and 8 genes.
The model file names no subsystems; reactions are grouped by the subsystem or pathway that their identifiers have in BiGG, VMH, KEGG or MetaCyc, so a group may be only a fragment of its pathway.

1. Nicotinamide ribonucleotide phosphohydrolase (rxn01670_c0), EC 3.1.3.5
   H2O + Nicotinamide ribonucleotide → Phosphate + N-Ribosylnicotinamide  (cytosol)
   Genes: TOCE_RS11705

2. N-Ribosylnicotinamide:orthophosphate ribosyltransferase (rxn01646_c0), EC 2.4.2.1
   Phosphate + N-Ribosylnicotinamide ⇌ H+ + Nicotinamide + Ribose 1-phosphate  (cytosol)
   Genes: TOCE_RS06975 and TOCE_RS03010

3. Nicotinate D-ribonucleoside:orthophosphate ribosyltransferase (rxn01647_c0), EC 2.4.2.1
   Phosphate + Nicotinate D-ribonucleoside ⇌ H+ + Niacin + Ribose 1-phosphate  (cytosol)
   Genes: TOCE_RS06975 and TOCE_RS03010

4. Nicotinate D-ribonucleotide:diphosphate phosphoribosyltransferase (rxn01265_c0), EC 2.4.2.11
   PPi + Nicotinate ribonucleotide ⇌ PRPP + Niacin  (cytosol)
   Genes: TOCE_RS08265

5. Nicotinate-nucleotide:pyrophosphate phosphoribosyltransferase (carboxylating) (rxn02402_c0), EC 2.4.2.19
   H+ + PRPP + Quinolinate → CO2 + PPi + Nicotinate ribonucleotide  (cytosol)
   Genes: TOCE_RS01920

6. Nicotinate D-ribonucleotide phosphohydrolase (rxn02400_c0), EC 3.1.3.5
   H2O + Nicotinate ribonucleotide → Phosphate + Nicotinate D-ribonucleoside  (cytosol)
   Genes: TOCE_RS11705

7. ATP:nicotinamide-nucleotide adenylyltransferase (rxn02155_c0), EC 2.7.7.1, 2.7.7.18
   ATP + Nicotinate ribonucleotide ⇌ PPi + Deamido-NAD  (cytosol)
   Genes: TOCE_RS03830

8. deamido-NAD+:ammonia ligase (AMP-forming) (rxn00138_c0), EC 6.3.1.5, 6.3.5.1
   ATP + NH3 + Deamido-NAD → NAD + PPi + AMP + 2 H+  (cytosol)
   Genes: TOCE_RS06915

9. ATP:NAD+ 2'-phosphotransferase (rxn00077_c0), EC 2.7.1.23
   ATP + NAD ⇌ NADP + ADP + H+  (cytosol)
   Genes: TOCE_RS06510

10. L-aspartate:oxygen oxidoreductase (rxn00338_c0), EC 1.4.3.16
   O2 + L-Aspartate → H2O2 + H+ + Iminoaspartate  (cytosol)

11. glycerone phosphate:iminosuccinate alkyltransferase (cyclizing) (rxn02988_c0), EC 2.5.1.72
   Glycerone-phosphate + Iminoaspartate → 2 H2O + Phosphate + Quinolinate  (cytosol)

Genes: TOCE_RS11705, TOCE_RS01920, TOCE_RS03830, TOCE_RS06975, TOCE_RS03010, TOCE_RS08265, TOCE_RS06510, TOCE_RS06915